D-Glutamine and D-glutamate metabolism in Blautia sp. CAG:257 (metagenomic species pangenome msp_0052)
Subsystem of Gut microbiome atlas model msp_0052, a genome-scale metabolic model of Blautia sp. CAG:257 (metagenomic species pangenome msp_0052). It holds 3 reactions.
The model file names no subsystems; reactions are grouped by the subsystem or pathway that their identifiers have in BiGG, VMH, KEGG or MetaCyc, so a group may be only a fragment of its pathway.

reaction | equation | compartment | EC | gene rule | PMID
rxn00193: L-Glutamate racemase | L-Glutamate <-> D-Glutamate | cytosol | 5.1.1.3 | - | -
rxn02008: UDP-N-acetylmuramoyl-L-alanine:D-glutamate ligase(ADP-forming) | ATP + D-Glutamate + UDP-N-acetylmuramoyl-L-alanine -> ADP + Phosphate + H+ + UDP-N-acetylmuramoyl-L-alanyl-D-glutamate | cytosol | 6.3.2.9 | - | -
rxn02286: UDP-N-acetylmuramate:L-alanine ligase (ADP-forming) | ATP + L-Alanine + UDP-MurNAc -> ADP + Phosphate + H+ + UDP-N-acetylmuramoyl-L-alanine | cytosol | 6.3.2.8 | - | -